One subsystem of Path2Models BMID000000141797, a genome-scale metabolic model of Streptococcus uberis (strain ATCC BAA-854 / 0140J): 5 reactions and 9 genes.
The model assigns no subsystems; reactions are grouped by the KEGG pathway of their KEGG reaction, so a group may be only a fragment of its pathway. Arrows are two-way because the pipeline did not curate directions.

1. ATP:FMN adenylyltransferase, EC 2.7.7.2
   H(+) + ATP + flavin mononucleotide <-> diphosphate(3-) + FAD  (intracellular)
   Genes: SUB0969

2. ATP:riboflavin 5'-phosphotransferase, EC 2.7.1.26
   H(+) + flavin mononucleotide + ADP <-> riboflavin + ATP  (intracellular)
   Genes: SUB0969 or MetaCyc_GJ7D_1007_MONOMER

3. CTP:riboflavin 5'-phosphotransferase, EC 2.7.1.161
   H(+) + CDP + flavin mononucleotide <-> riboflavin + CTP(3-)  (intracellular)
   Genes: SUB0969

4. FMNH2:NADP+ oxidoreductase, EC 1.5.1.-, 1.5.1.29, 1.5.1.38, 1.5.1.39
   2 H(+) + flavin mononucleotide + NADPH <-> FMNH2 + NADP(+)  (intracellular)
   Genes: MetaCyc_GJ7D_291_MONOMER or MetaCyc_GJ7D_946_MONOMER or MetaCyc_GJ7D_947_MONOMER or MetaCyc_GJ7D_1721_MONOMER or MetaCyc_GJ7D_1722_MONOMER

5. FMNH2:NAD+ oxidoreductase, EC 1.5.1.-, 1.5.1.29, 1.5.1.39, 1.5.1.41, 1.5.1.42
   2 H(+) + NADH(2-) + flavin mononucleotide <-> FMNH2 + NAD(+)  (intracellular)
   Genes: MetaCyc_GJ7D_205_MONOMER or MetaCyc_GJ7D_1393_MONOMER

Genes: SUB0969, MetaCyc_GJ7D_1007_MONOMER, MetaCyc_GJ7D_291_MONOMER, MetaCyc_GJ7D_946_MONOMER, MetaCyc_GJ7D_947_MONOMER, MetaCyc_GJ7D_1721_MONOMER, MetaCyc_GJ7D_1722_MONOMER, MetaCyc_GJ7D_205_MONOMER, MetaCyc_GJ7D_1393_MONOMER

Subsystem: Riboflavin metabolism